# Lysine degradation - Chlamydia trachomatis L2b/Canada2
KEGG pathway ctln00310
Organism: Chlamydia trachomatis L2b/Canada2 (Prokaryotes > Bacteria > Chlamydiota > Chlamydia)
Derived from the reference map by orthology, which does not show that the pathway is active here.
Class: Metabolism > Amino acid metabolism

Reactions:
- [Dihydrolipoyllysine-residue succinyltransferase] S-glutaryldihydrolipoyllysine => Glutaryl-CoA. Glutaryl-CoA + Enzyme N6-(dihydrolipoyl)lysine <=> CoA + [Dihydrolipoyllysine-residue succinyltransferase] S-glutaryldihydrolipoyllysine (R02571, EC 2.3.1.61). Catalysed by 2-oxoglutarate dehydrogenase E2 component (dihydrolipoamide succinyltransferase): L2BCAN2_00057, L2BCAN2_00415.
- Enzyme N6-(dihydrolipoyl)lysine => Enzyme N6-(lipoyl)lysine. Enzyme N6-(dihydrolipoyl)lysine + NAD+ <=> Enzyme N6-(lipoyl)lysine + NADH + H+ (R07618, EC 1.8.1.4). Catalysed by dihydrolipoyl dehydrogenase: L2BCAN2_00585.
